One subsystem of Lactobacillus reuteri strain 609i (Tjmoutinho/Lactobacillus), a genome-scale metabolic model of Limosilactobacillus reuteri: 6 reactions and 5 genes.
The model file names no subsystems; reactions are grouped by the subsystem or pathway that their identifiers have in BiGG, VMH, KEGG or MetaCyc, so a group may be only a fragment of its pathway.

reaction | equation | compartment | EC | gene rule | PMID
alpha,alpha-Trehalose:orthophosphate beta-D-glucosyltransferase | Phosphate + TRHL <=> D-Glucose + beta-D-Glucose 1-phosphate | cytosol | 2.4.1.64 | 1598_._316_._peg_._1196 | -
Maltose:phosphate 1-beta-D-glucosyltransferase | Phosphate + Maltose <=> D-Glucose + beta-D-Glucose 1-phosphate | cytosol | 2.4.1.8 | 1598_._316_._peg_._1196 | -
Maltodextrin glucosidase (maltotriose) | H2O + Amylotriose <=> D-Glucose + Maltose | cytosol | 2.4.1.8, 3.2.1.20 | 1598_._316_._peg_._1174 | -
maltose glucohydrolase | H2O + Maltose => 2 D-Glucose | cytosol | 3.2.1.20 | 1598_._316_._peg_._1174 or 1598_._316_._peg_._376 | -
beta-D-Glucose 1-phosphate 1,6-phosphomutase | beta-D-Glucose 1-phosphate <=> beta-D-Glucose 6-phosphate | cytosol | 5.4.2.6 | 1598_._316_._peg_._1195 or 1598_._316_._peg_._1195 | -
sucrose:phosphate alpha-D-glucosyltransferase | Phosphate + Sucrose <=> D-Fructose + Glucose-1-phosphate | cytosol | 2.4.1.7 | 1598_._316_._peg_._2005 | -

Genes: 1598_._316_._peg_._1174, 1598_._316_._peg_._376, 1598_._316_._peg_._1196, 1598_._316_._peg_._1195, 1598_._316_._peg_._2005

Subsystem: Starch and sucrose metabolism